Glycerophospholipid metabolism in an organism or community that the file does not name
Subsystem of model_acidophilus_test (BioSystemsUM/biomeneco), a genome-scale metabolic model of an organism or community that the file does not name. It holds 91 reactions.

1. sn-Glycerol 1-phosphate + NADP+ <=> Glycerone phosphate + NADPH + H+, EC 1.1.1.261
   NADP+ + sn-Glycerol 1-phosphate <-> H+ + Glycerone phosphate + NADPH  (inside)
   KEGG R05680

2. sn-Glycerol 1-phosphate + NAD+ <=> Glycerone phosphate + NADH + H+, EC 1.1.1.261
   NAD+ + sn-Glycerol 1-phosphate <-> H+ + Glycerone phosphate + NADH  (inside)
   KEGG R05679

3. sn-Glycerol 3-phosphate + NADP+ <=> Glycerone phosphate + NADPH + H+, EC 1.1.1.94
   sn-Glycerol 3-phosphate + NADP+ <-> H+ + Glycerone phosphate + NADPH  (inside)
   KEGG R00844

4. sn-Glycerol 3-phosphate + FAD <=> Glycerone phosphate + FADH2, EC 1.1.5.3
   sn-Glycerol 3-phosphate + FAD <-> Glycerone phosphate + FADH2  (inside)
   KEGG R00848

5. sn-Glycerol 3-phosphate + NAD+ <=> Glycerone phosphate + NADH + H+, EC 1.1.1.8, 1.1.1.94
   sn-Glycerol 3-phosphate + NAD+ <-> H+ + Glycerone phosphate + NADH  (inside)
   KEGG R00842

6. Acyl-CoA + Glycerone phosphate <=> CoA + Acylglycerone phosphate, EC 2.3.1.42
   Glycerone phosphate + Acyl-CoA <-> Acylglycerone phosphate + CoA  (inside)
   KEGG R01013

7. 1-Acyl-sn-glycerol 3-phosphate + NADP+ <=> Acylglycerone phosphate + NADPH + H+, EC 1.1.1.101
   1-Acyl-sn-glycerol 3-phosphate + NADP+ <-> H+ + Acylglycerone phosphate + NADPH  (inside)
   KEGG R02756

8. sn-Glycerol 3-phosphate + Oxygen <=> Glycerone phosphate + Hydrogen peroxide, EC 1.1.3.21
   Oxygen + sn-Glycerol 3-phosphate <-> Glycerone phosphate + Hydrogen peroxide  (inside)
   KEGG R00846

9. sn-Glycerol 1-phosphate + all-trans-Heptaprenyl diphosphate <=> Heptaprenylglyceryl phosphate + Diphosphate
   all-trans-Heptaprenyl diphosphate + sn-Glycerol 1-phosphate <-> Diphosphate + Heptaprenylglyceryl phosphate  (inside)
   KEGG R12699

10. Heptaprenylglyceryl phosphate + H2O <=> Heptaprenylglycerol + Orthophosphate
   H2O + Heptaprenylglyceryl phosphate <-> Heptaprenylglycerol + Orthophosphate  (inside)
   KEGG R12700

11. Heptaprenylglycerol + 2 Acetyl-CoA <=> Diacetylheptaprenylglycerol + 2 CoA
   Heptaprenylglycerol + 2 Acetyl-CoA <-> Diacetylheptaprenylglycerol + 2 CoA  (inside)
   KEGG R12701

12. 2,3-Bis-(O-phytanyl)-sn-glycerol 1-phosphate + 8 NADP+ <=> 2,3-Bis-O-(geranylgeranyl)glycerol 1-phosphate + 8 NADPH + 8 H+, EC 1.3.1.101
   8 NADP+ + 2,3-Bis-(O-phytanyl)-sn-glycerol 1-phosphate <-> 8 H+ + 8 NADPH + 2,3-Bis-O-(geranylgeranyl)glycerol 1-phosphate  (inside)
   KEGG R10326

13. CTP + 2,3-Bis-O-(geranylgeranyl)glycerol 1-phosphate <=> Diphosphate + CDP-2,3-bis-O-(geranylgeranyl)-sn-glycerol, EC 2.7.7.67
   2,3-Bis-O-(geranylgeranyl)glycerol 1-phosphate + CTP <-> Diphosphate + CDP-2,3-bis-O-(geranylgeranyl)-sn-glycerol  (inside)
   KEGG R08966

14. CDP-2,3-bis-O-(geranylgeranyl)-sn-glycerol + L-Serine <=> CMP + 2,3-Bis-O-(geranylgeranyl)-sn-glycero-1-phospho-L-serine, EC 2.7.8.38
   L-Serine + CDP-2,3-bis-O-(geranylgeranyl)-sn-glycerol <-> 2,3-Bis-O-(geranylgeranyl)-sn-glycero-1-phospho-L-serine + CMP  (inside)
   KEGG R10255

15. 2,3-Bis-(O-phytanyl)-sn-glycerol 1-phosphate + 8 NAD+ <=> 2,3-Bis-O-(geranylgeranyl)glycerol 1-phosphate + 8 NADH + 8 H+, EC 1.3.1.101
   8 NAD+ + 2,3-Bis-(O-phytanyl)-sn-glycerol 1-phosphate <-> 8 H+ + 8 NADH + 2,3-Bis-O-(geranylgeranyl)glycerol 1-phosphate  (inside)
   KEGG R10325

16. Geranylgeranyl diphosphate + 3-(O-Geranylgeranyl)-sn-glycerol 1-phosphate <=> Diphosphate + 2,3-Bis-O-(geranylgeranyl)glycerol 1-phosphate, EC 2.5.1.42
   Geranylgeranyl diphosphate + 3-(O-Geranylgeranyl)-sn-glycerol 1-phosphate <-> Diphosphate + 2,3-Bis-O-(geranylgeranyl)glycerol 1-phosphate  (inside)
   KEGG R04520

17. Geranylgeranyl diphosphate + sn-Glycerol 1-phosphate <=> Diphosphate + 3-(O-Geranylgeranyl)-sn-glycerol 1-phosphate, EC 2.5.1.41
   Geranylgeranyl diphosphate + sn-Glycerol 1-phosphate <-> Diphosphate + 3-(O-Geranylgeranyl)-sn-glycerol 1-phosphate  (inside)
   KEGG R04158

18. Triethanolamine <=> Diethanolamine + Acetaldehyde
   Triethanolamine <-> Acetaldehyde + Diethanolamine  (inside)
   KEGG R05382

19. Ethanolamine + Acetaldehyde <=> Diethanolamine
   Ethanolamine + Acetaldehyde <-> Diethanolamine  (inside)
   KEGG R05381

20. Ethanolamine <=> Acetaldehyde + Ammonia, EC 4.3.1.7
   Ethanolamine <-> Ammonia + Acetaldehyde  (inside)
   KEGG R00749

21. Ethanolamine phosphate + H2O <=> Acetaldehyde + Ammonia + Orthophosphate, EC 4.2.3.2
   H2O + Ethanolamine phosphate <-> Ammonia + Acetaldehyde + Orthophosphate  (inside)
   KEGG R00748

22. 2-Acyl-sn-glycero-3-phosphocholine + H2O <=> sn-Glycero-3-phosphocholine + Fatty acid, EC 3.1.1.5
   H2O + 2-Acyl-sn-glycero-3-phosphocholine <-> Fatty acid + sn-Glycero-3-phosphocholine  (inside)
   KEGG R02747

23. Phosphatidylserine + H2O <=> 2-Acyl-sn-glycero-3-phosphoserine + Fatty acid, EC 3.1.1.32, 3.1.1.111
   H2O + Phosphatidylserine <-> Fatty acid + 2-Acyl-sn-glycero-3-phosphoserine  (inside)
   KEGG R04034

24. Cardiolipin + H2O <=> Monolysocardiolipin + Fatty acid
   H2O + Cardiolipin <-> Monolysocardiolipin + Fatty acid  (inside)
   KEGG R09038

25. Phosphatidylcholine + H2O <=> 2-Acyl-sn-glycero-3-phosphocholine + Fatty acid, EC 3.1.1.32
   H2O + Phosphatidylcholine <-> 2-Acyl-sn-glycero-3-phosphocholine + Fatty acid  (inside)
   KEGG R01316

26. 1-Acyl-sn-glycero-3-phosphocholine + H2O <=> sn-Glycero-3-phosphocholine + Fatty acid, EC 3.1.1.5
   H2O + 1-Acyl-sn-glycero-3-phosphocholine <-> Fatty acid + sn-Glycero-3-phosphocholine  (inside)
   KEGG R02746

27. 1-Acyl-sn-glycero-3-phosphoethanolamine + H2O <=> Fatty acid + sn-Glycero-3-phosphoethanolamine, EC 3.1.1.5
   H2O + 1-Acyl-sn-glycero-3-phosphoethanolamine <-> Fatty acid + sn-Glycero-3-phosphoethanolamine  (inside)
   KEGG R03416

28. Phosphatidylethanolamine + H2O <=> 2-Acyl-sn-glycero-3-phosphoethanolamine + Fatty acid, EC 3.1.1.32
   Phosphatidylethanolamine + H2O <-> 2-Acyl-sn-glycero-3-phosphoethanolamine + Fatty acid  (inside)
   KEGG R02054

29. Phosphatidylethanolamine + H2O <=> 1-Acyl-sn-glycero-3-phosphoethanolamine + Fatty acid, EC 3.1.1.4
   Phosphatidylethanolamine + H2O <-> Fatty acid + 1-Acyl-sn-glycero-3-phosphoethanolamine  (inside)
   KEGG R02053

30. Phosphatidylcholine + H2O <=> 1-Acyl-sn-glycero-3-phosphocholine + Fatty acid, EC 3.1.1.4
   H2O + Phosphatidylcholine <-> Fatty acid + 1-Acyl-sn-glycero-3-phosphocholine  (inside)
   KEGG R01315

31. 2-Acyl-sn-glycero-3-phosphoethanolamine + H2O <=> Fatty acid + sn-Glycero-3-phosphoethanolamine, EC 3.1.1.5
   H2O + 2-Acyl-sn-glycero-3-phosphoethanolamine <-> Fatty acid + sn-Glycero-3-phosphoethanolamine  (inside)
   KEGG R03417

32. sn-Glycero-3-phosphoethanolamine + H2O <=> Ethanolamine + sn-Glycerol 3-phosphate, EC 3.1.4.46, 3.1.4.2
   H2O + sn-Glycero-3-phosphoethanolamine <-> sn-Glycerol 3-phosphate + Ethanolamine  (inside)
   KEGG R01470

33. CTP + sn-Glycerol 3-phosphate <=> Diphosphate + CDP-glycerol, EC 2.7.7.39
   sn-Glycerol 3-phosphate + CTP <-> Diphosphate + CDP-glycerol  (inside)
   KEGG R00856

34. CDP-glycerol + H2O <=> CMP + sn-Glycerol 3-phosphate, EC 3.6.1.16
   H2O + CDP-glycerol <-> CMP + sn-Glycerol 3-phosphate  (inside)
   KEGG R00855

35. Acyl phosphate + sn-Glycerol 3-phosphate <=> 1-Acyl-sn-glycerol 3-phosphate + Orthophosphate, EC 2.3.1.275
   sn-Glycerol 3-phosphate + Acyl phosphate <-> 1-Acyl-sn-glycerol 3-phosphate + Orthophosphate  (inside)
   KEGG R12241

36. sn-Glycerol 3-phosphate + Acyl-CoA <=> 1-Acyl-sn-glycerol 3-phosphate + CoA, EC 2.3.1.15
   sn-Glycerol 3-phosphate + Acyl-CoA <-> 1-Acyl-sn-glycerol 3-phosphate + CoA  (inside)
   KEGG R00851

37. Phosphatidate + CoA <=> 1-Acyl-sn-glycerol 3-phosphate + Acyl-CoA, EC 2.3.1.51
   Phosphatidate + CoA <-> 1-Acyl-sn-glycerol 3-phosphate + Acyl-CoA  (inside)
   KEGG R02241

38. Phosphatidylethanolamine + CoA <=> 1-Acyl-sn-glycero-3-phosphoethanolamine + Acyl-CoA, EC 2.3.1.23
   Phosphatidylethanolamine + CoA <-> Acyl-CoA + 1-Acyl-sn-glycero-3-phosphoethanolamine  (inside)
   KEGG R04480

39. Acyl-CoA + 2-Acyl-sn-glycerol 3-phosphate <=> CoA + Phosphatidate, EC 2.3.1.52
   2-Acyl-sn-glycerol 3-phosphate + Acyl-CoA <-> Phosphatidate + CoA  (inside)
   KEGG R02242

40. ATP + 1,2-Diacyl-sn-glycerol <=> ADP + Phosphatidate, EC 2.7.1.107
   ATP + 1,2-Diacyl-sn-glycerol <-> ADP + Phosphatidate  (inside)
   KEGG R02240

41. Phosphatidate + H2O <=> 1,2-Diacyl-sn-glycerol + Orthophosphate, EC 3.1.3.81, 3.1.3.4
   H2O + Phosphatidate <-> 1,2-Diacyl-sn-glycerol + Orthophosphate  (inside)
   KEGG R02239

42. 1,2-Diacyl-sn-glycerol + S-Adenosyl-L-methionine <=> Diacylglycerylhomoserine + 5'-Methylthioadenosine
   S-Adenosyl-L-methionine + 1,2-Diacyl-sn-glycerol <-> 5'-Methylthioadenosine + Diacylglycerylhomoserine  (inside)
   KEGG R09072

43. Diacylglycerylhomoserine + 3 S-Adenosyl-L-methionine <=> Diacylglyceryl-N,N,N-trimethylhomoserine + 3 S-Adenosyl-L-homocysteine
   3 S-Adenosyl-L-methionine + Diacylglycerylhomoserine <-> Diacylglyceryl-N,N,N-trimethylhomoserine + 3 S-Adenosyl-L-homocysteine  (inside)
   KEGG R09073

44. S-Adenosyl-L-methionine + Phosphatidyl-N-methylethanolamine <=> S-Adenosyl-L-homocysteine + Phosphatidyl-N-dimethylethanolamine, EC 2.1.1.71, 2.1.1.16
   Phosphatidyl-N-methylethanolamine + S-Adenosyl-L-methionine <-> Phosphatidyl-N-dimethylethanolamine + S-Adenosyl-L-homocysteine  (inside)
   KEGG R03424

45. S-Adenosyl-L-methionine + Phosphodimethylethanolamine <=> S-Adenosyl-L-homocysteine + Choline phosphate, EC 2.1.1.103
   S-Adenosyl-L-methionine + Phosphodimethylethanolamine <-> Choline phosphate + S-Adenosyl-L-homocysteine  (inside)
   KEGG R06869

46. S-Adenosyl-L-methionine + Ethanolamine phosphate <=> S-Adenosyl-L-homocysteine + N-Methylethanolamine phosphate, EC 2.1.1.103
   S-Adenosyl-L-methionine + Ethanolamine phosphate <-> S-Adenosyl-L-homocysteine + N-Methylethanolamine phosphate  (inside)
   KEGG R02037

47. S-Adenosyl-L-methionine + Phosphatidyl-N-dimethylethanolamine <=> S-Adenosyl-L-homocysteine + Phosphatidylcholine, EC 2.1.1.71, 2.1.1.16
   Phosphatidyl-N-dimethylethanolamine + S-Adenosyl-L-methionine <-> S-Adenosyl-L-homocysteine + Phosphatidylcholine  (inside)
   KEGG R01320

48. S-Adenosyl-L-methionine + N-Methylethanolamine phosphate <=> S-Adenosyl-L-homocysteine + Phosphodimethylethanolamine, EC 2.1.1.103
   S-Adenosyl-L-methionine + N-Methylethanolamine phosphate <-> Phosphodimethylethanolamine + S-Adenosyl-L-homocysteine  (inside)
   KEGG R06868

49. S-Adenosyl-L-methionine + Phosphatidylethanolamine <=> S-Adenosyl-L-homocysteine + Phosphatidyl-N-methylethanolamine, EC 2.1.1.17
   Phosphatidylethanolamine + S-Adenosyl-L-methionine <-> Phosphatidyl-N-methylethanolamine + S-Adenosyl-L-homocysteine  (inside)
   KEGG R02056

50. Phosphatidylcholine + L-Serine <=> Phosphatidylserine + Choline
   L-Serine + Phosphatidylcholine <-> Choline + Phosphatidylserine  (inside)
   KEGG R07377

51. Acetyl-CoA + Choline <=> CoA + Acetylcholine, EC 2.3.1.6
   Choline + Acetyl-CoA <-> Acetylcholine + CoA  (inside)
   KEGG R01023

52. Acetylcholine + H2O <=> Choline + Acetate, EC 3.1.1.7, 3.1.1.8
   H2O + Acetylcholine <-> Choline + Acetate  (inside)
   KEGG R01026

53. CDP-diacylglycerol + Choline <=> CMP + Phosphatidylcholine, EC 2.7.8.24
   Choline + CDP-diacylglycerol <-> CMP + Phosphatidylcholine  (inside)
   KEGG R05794

54. Phosphatidylcholine + Sterol <=> 1-Acyl-sn-glycero-3-phosphocholine + Steryl ester, EC 2.3.1.43
   Sterol + Phosphatidylcholine <-> Steryl ester + 1-Acyl-sn-glycero-3-phosphocholine  (inside)
   KEGG R02114

55. Acyl-CoA + 1-Acyl-sn-glycero-3-phosphocholine <=> CoA + Phosphatidylcholine, EC 2.3.1.23
   1-Acyl-sn-glycero-3-phosphocholine + Acyl-CoA <-> CoA + Phosphatidylcholine  (inside)
   KEGG R01318

56. Acyl-CoA + 2-Acyl-sn-glycero-3-phosphocholine <=> CoA + Phosphatidylcholine, EC 2.3.1.62
   2-Acyl-sn-glycero-3-phosphocholine + Acyl-CoA <-> CoA + Phosphatidylcholine  (inside)
   KEGG R01319

57. CDP-choline + 1,2-Diacyl-sn-glycerol <=> CMP + Phosphatidylcholine, EC 2.7.8.2
   CDP-choline + 1,2-Diacyl-sn-glycerol <-> CMP + Phosphatidylcholine  (inside)
   KEGG R01321

58. Phosphatidylcholine + H2O <=> 1,2-Diacyl-sn-glycerol + Choline phosphate, EC 3.1.4.3
   H2O + Phosphatidylcholine <-> Choline phosphate + 1,2-Diacyl-sn-glycerol  (inside)
   KEGG R01312

59. Choline phosphate + H2O <=> Choline + Orthophosphate, EC 3.1.3.75
   H2O + Choline phosphate <-> Choline + Orthophosphate  (inside)
   KEGG R06871

60. ATP + Choline <=> ADP + Choline phosphate, EC 2.7.1.32
   Choline + ATP <-> ADP + Choline phosphate  (inside)
   KEGG R01021

61. CTP + Choline phosphate <=> Diphosphate + CDP-choline, EC 2.7.7.15
   Choline phosphate + CTP <-> Diphosphate + CDP-choline  (inside)
   KEGG R01890

62. sn-Glycero-3-phosphocholine + H2O <=> Choline + sn-Glycerol 3-phosphate, EC 3.1.4.46, 3.1.4.2
   H2O + sn-Glycero-3-phosphocholine <-> Choline + sn-Glycerol 3-phosphate  (inside)
   KEGG R01030

63. Phosphatidylglycerol + H2O <=> 1,2-Diacyl-sn-glycerol + sn-Glycerol 3-phosphate, EC 3.1.4.3
   H2O + Phosphatidylglycerol <-> sn-Glycerol 3-phosphate + 1,2-Diacyl-sn-glycerol  (inside)
   KEGG R02027

64. CDP-diacylglycerol + sn-Glycerol 3-phosphate <=> CMP + Phosphatidylglycerophosphate, EC 2.7.8.5
   sn-Glycerol 3-phosphate + CDP-diacylglycerol <-> CMP + Phosphatidylglycerophosphate  (inside)
   KEGG R01801

65. Phosphatidylglycerophosphate + H2O <=> Phosphatidylglycerol + Orthophosphate, EC 3.1.3.27
   H2O + Phosphatidylglycerophosphate <-> Phosphatidylglycerol + Orthophosphate  (inside)
   KEGG R02029

66. 2 Phosphatidylglycerol <=> Cardiolipin + Glycerol
   2 Phosphatidylglycerol <-> Cardiolipin + Glycerol  (inside)
   KEGG R07390

67. Phosphatidylglycerol + Phosphatidylethanolamine <=> Cardiolipin + Ethanolamine
   Phosphatidylethanolamine + Phosphatidylglycerol <-> Ethanolamine + Cardiolipin  (inside)
   KEGG R11062

68. L-Serine <=> Ethanolamine + CO2
   L-Serine <-> Ethanolamine + CO2  (inside)
   KEGG R12757

69. Phosphatidylethanolamine + H2O <=> Ethanolamine + Phosphatidate, EC 3.1.4.4
   Phosphatidylethanolamine + H2O <-> Phosphatidate + Ethanolamine  (inside)
   KEGG R02051

70. Phosphatidylethanolamine + L-Serine <=> Phosphatidylserine + Ethanolamine, EC 2.7.8.29
   Phosphatidylethanolamine + L-Serine <-> Ethanolamine + Phosphatidylserine  (inside)
   KEGG R07376

71. ATP + Ethanolamine <=> ADP + Ethanolamine phosphate, EC 2.7.1.82
   ATP + Ethanolamine <-> ADP + Ethanolamine phosphate  (inside)
   KEGG R01468

72. L-Serine-phosphoethanolamine + H2O <=> L-Serine + Ethanolamine phosphate, EC 3.1.4.13
   H2O + L-Serine-phosphoethanolamine <-> L-Serine + Ethanolamine phosphate  (inside)
   KEGG R02817

73. CDP-diacylglycerol + L-Serine <=> CMP + Phosphatidylserine, EC 2.7.8.8
   L-Serine + CDP-diacylglycerol <-> CMP + Phosphatidylserine  (inside)
   KEGG R01800

74. Phosphatidylserine <=> Phosphatidylethanolamine + CO2, EC 4.1.1.65
   Phosphatidylserine <-> Phosphatidylethanolamine + CO2  (inside)
   KEGG R02055

75. Acyl-[acyl-carrier protein] + 2-Acyl-sn-glycero-3-phosphoethanolamine <=> Acyl-carrier protein + Phosphatidylethanolamine, EC 2.3.1.40
   2-Acyl-sn-glycero-3-phosphoethanolamine + Acyl-[acyl-carrier protein] <-> Phosphatidylethanolamine + Acyl-carrier protein  (inside)
   KEGG R04864

76. CDP-ethanolamine + 1,2-Diacyl-sn-glycerol <=> CMP + Phosphatidylethanolamine, EC 2.7.8.1
   1,2-Diacyl-sn-glycerol + CDP-ethanolamine <-> Phosphatidylethanolamine + CMP  (inside)
   KEGG R02057

77. Phosphatidylethanolamine + H2O <=> 1,2-Diacyl-sn-glycerol + Ethanolamine phosphate, EC 3.1.4.3
   Phosphatidylethanolamine + H2O <-> 1,2-Diacyl-sn-glycerol + Ethanolamine phosphate  (inside)
   KEGG R02052

78. CTP + Ethanolamine phosphate <=> Diphosphate + CDP-ethanolamine, EC 2.7.7.14
   Ethanolamine phosphate + CTP <-> Diphosphate + CDP-ethanolamine  (inside)
   KEGG R02038

79. CDP-ethanolamine + L-Serine <=> CMP + L-Serine-phosphoethanolamine, EC 2.7.8.4
   L-Serine + CDP-ethanolamine <-> CMP + L-Serine-phosphoethanolamine  (inside)
   KEGG R02563

80. Ethanolamine phosphate + H2O <=> Ethanolamine + Orthophosphate, EC 3.1.3.75
   H2O + Ethanolamine phosphate <-> Ethanolamine + Orthophosphate  (inside)
   KEGG R06870

81. CTP + 1,2-Diacyl-sn-glycerol <=> CDP + Phosphatidate, EC 2.7.1.174
   1,2-Diacyl-sn-glycerol + CTP <-> Phosphatidate + CDP  (inside)
   KEGG R09944

82. CTP + Phosphatidate <=> Diphosphate + CDP-diacylglycerol, EC 2.7.7.41
   Phosphatidate + CTP <-> Diphosphate + CDP-diacylglycerol  (inside)
   KEGG R01799

83. CDP-diacylglycerol + myo-Inositol <=> CMP + 1-Phosphatidyl-D-myo-inositol, EC 2.7.8.11
   myo-Inositol + CDP-diacylglycerol <-> CMP + 1-Phosphatidyl-D-myo-inositol  (inside)
   KEGG R01802

84. Acyl-CoA + 1-Acylglycerophosphoinositol <=> CoA + 1-Phosphatidyl-D-myo-inositol
   1-Acylglycerophosphoinositol + Acyl-CoA <-> 1-Phosphatidyl-D-myo-inositol + CoA  (inside)
   KEGG R09034

85. Phosphatidylglycerol + CDP-diacylglycerol <=> Cardiolipin + CMP, EC 2.7.8.41
   Phosphatidylglycerol + CDP-diacylglycerol <-> CMP + Cardiolipin  (inside)
   KEGG R02030

86. Acyl-CoA + Monolysocardiolipin <=> CoA + Cardiolipin
   Monolysocardiolipin + Acyl-CoA <-> Cardiolipin + CoA  (inside)
   KEGG R09037

87. CDP-diacylglycerol + H2O <=> CMP + Phosphatidate, EC 3.6.1.26
   H2O + CDP-diacylglycerol <-> CMP + Phosphatidate  (inside)
   KEGG R01797

88. Phosphatidylcholine + H2O <=> Phosphatidate + Choline, EC 3.1.4.4
   H2O + Phosphatidylcholine <-> Choline + Phosphatidate  (inside)
   KEGG R01310

89. Acyl-CoA + 1-Acyl-sn-glycero-3-phosphoserine <=> CoA + Phosphatidylserine
   1-Acyl-sn-glycero-3-phosphoserine + Acyl-CoA <-> Phosphatidylserine + CoA  (inside)
   KEGG R09035

90. Acyl-CoA + 1-Acyl-sn-glycero-3-phosphoglycerol <=> CoA + Phosphatidylglycerol
   Acyl-CoA + 1-Acyl-sn-glycero-3-phosphoglycerol <-> Phosphatidylglycerol + CoA  (inside)
   KEGG R09036

91. sn-Glycerol 3-phosphate + Acyl-CoA <=> 2-Acyl-sn-glycerol 3-phosphate + CoA, EC 2.3.1.198
   sn-Glycerol 3-phosphate + Acyl-CoA <-> 2-Acyl-sn-glycerol 3-phosphate + CoA  (inside)
   KEGG R06872